# Cardiolipin Biosynthesis CL(20:4(5Z,8Z,11Z,14Z)/22:6(4Z,7Z,10Z,13Z,16Z,19Z)/22:5(4Z,7Z,10Z,13Z,16Z)/22:5(4Z,7Z,10Z,13Z,16Z)) (SMP0095264, PW096285)

Organism: Rattus norvegicus
Category: Metabolic

## Summary
Cardiolipin (CL) is an important component of the inner mitochondrial membrane where it constitutes about 20% of the total lipid composition. It is essential for the optimal function of numerous enzymes that are involved in mitochondrial energy metabolism (Wikipedia). Cardiolipin biosynthesis occurs mainly in the mitochondria, but there also exists an alternative synthesis route for CDP-diacylglycerol that takes place in the endoplasmic reticulum. This second route may supplement this pathway. All membrane-localized enzymes are coloured dark green in the image. First, dihydroxyacetone phosphate (or glycerone phosphate) from glycolysis is used by the cytosolic enzyme glycerol-3-phosphate dehydrogenase [NAD(+)] to synthesize sn-glycerol 3-phosphate. Second, the mitochondrial outer membrane enzyme glycerol-3-phosphate acyltransferase esterifies an acyl-group to the sn-1 position of sn-glycerol 3-phosphate to form 1-acyl-sn-glycerol 3-phosphate (lysophosphatidic acid or LPA). Third, the enzyme 1-acyl-sn-glycerol-3-phosphate acyltransferase converts LPA into phosphatidic acid (PA or 1,2-diacyl-sn-glycerol 3-phosphate) by esterifying an acyl-group to the sn-2 position of the glycerol backbone. PA is then transferred to the inner mitochondrial membrane to continue cardiolipin synthesis. Fourth, magnesium-dependent phosphatidate cytidylyltransferase catalyzes the conversion of PA into CDP-diacylglycerol. Fifth, CDP-diacylglycerol--glycerol-3-phosphate 3-phosphatidyltransferase synthesizes phosphatidylglycerophosphate (PGP). Sixth, phosphatidylglycerophosphatase and protein-tyrosine phosphatase dephosphorylates PGP to form phosphatidylglycerol (PG). Last, cardiolipin synthase catalyzes the synthesis of cardiolipin by transferring a phosphatidyl group from a second CDP-diacylglycerol to PG. It requires a divalent metal cation cofactor.

## Proteins
Phosphatidate cytidylyltransferase (Cds2, G3V8W2); Phosphatidylglycerophosphatase and protein-tyrosine phosphatase 1 (Ptpmt1, G3V7B6); CDP-diacylglycerol--glycerol-3-phosphate 3-phosphatidyltransferase (Pgs1, D4A5W8); Cardiolipin synthase (CMP-forming) (Crls1, Q5U2V5); Glycerol-3-phosphate dehydrogenase [NAD(+)] (Gpd1l, D3ZAP9); Glycerol-3-phosphate acyltransferase 2, mitochondrial (Gpat2, D3ZI76); 1-acylglycerol-3-phosphate O-acyltransferase 1

## Metabolites
Arachidonyl-CoA; CDP-DG(20:4(5Z,8Z,11Z,14Z)/22:6(4Z,7Z,10Z,13Z,16Z,19Z)); CDP-DG(22:5(4Z,7Z,10Z,13Z,16Z)/22:5(4Z,7Z,10Z,13Z,16Z)); CL(20:4(5Z,8Z,11Z,14Z)/22:6(4Z,7Z,10Z,13Z,16Z,19Z)/22:5(4Z,7Z,10Z,13Z,16Z)/22:5(4Z,7Z,10Z,13Z,16Z)); Coenzyme A; Cytidine monophosphate; Cytidine triphosphate; Dihydroxyacetone phosphate; Docosahexaenoyl-CoA; Glycerol 3-phosphate; Hydrogen Ion; LPA(20:4(5Z,8Z,11Z,14Z)/0:0); NAD; NADH; PA(20:4(5Z,8Z,11Z,14Z)/22:6(4Z,7Z,10Z,13Z,16Z,19Z)); PG(20:4(5Z,8Z,11Z,14Z)/22:6(4Z,7Z,10Z,13Z,16Z,19Z)); PGP(20:4(5Z,8Z,11Z,14Z)/22:6(4Z,7Z,10Z,13Z,16Z,19Z)); Phosphate; Pyrophosphate; Water

## Reactions and transport
1. NADH + Dihydroxyacetone phosphate + Hydrogen Ion => NAD + Glycerol 3-phosphate; enzyme: Glycerol-3-phosphate dehydrogenase [NAD(+)], cytoplasmic (Gpd1l)
2. Arachidonyl-CoA + Glycerol 3-phosphate => Coenzyme A + LPA(20:4(5Z,8Z,11Z,14Z)/0:0); enzyme: Glycerol-3-phosphate acyltransferase 2, mitochondrial (Gpat2)
3. Docosahexaenoyl-CoA + LPA(20:4(5Z,8Z,11Z,14Z)/0:0) => Coenzyme A + PA(20:4(5Z,8Z,11Z,14Z)/22:6(4Z,7Z,10Z,13Z,16Z,19Z)); enzyme: 1-acylglycerol-3-phosphate O-acyltransferase 1
4. Transport: PA(20:4(5Z,8Z,11Z,14Z)/22:6(4Z,7Z,10Z,13Z,16Z,19Z)) [Mitochondrial Outer Membrane] => PA(20:4(5Z,8Z,11Z,14Z)/22:6(4Z,7Z,10Z,13Z,16Z,19Z)) [Mitochondrial Inner Membrane]
5. Cytidine triphosphate + PA(20:4(5Z,8Z,11Z,14Z)/22:6(4Z,7Z,10Z,13Z,16Z,19Z)) => CDP-DG(20:4(5Z,8Z,11Z,14Z)/22:6(4Z,7Z,10Z,13Z,16Z,19Z)) + Pyrophosphate; enzyme: Phosphatidate cytidylyltransferase (Cds2); EC 2.7.7.41
6. CDP-DG(20:4(5Z,8Z,11Z,14Z)/22:6(4Z,7Z,10Z,13Z,16Z,19Z)) + Glycerol 3-phosphate => PGP(20:4(5Z,8Z,11Z,14Z)/22:6(4Z,7Z,10Z,13Z,16Z,19Z)) + Cytidine monophosphate; enzyme: CDP-diacylglycerol--glycerol-3-phosphate 3-phosphatidyltransferase (Pgs1); EC 2.7.8.5
7. PGP(20:4(5Z,8Z,11Z,14Z)/22:6(4Z,7Z,10Z,13Z,16Z,19Z)) + Water => PG(20:4(5Z,8Z,11Z,14Z)/22:6(4Z,7Z,10Z,13Z,16Z,19Z)) + Phosphate; enzyme: Phosphatidylglycerophosphatase and protein-tyrosine phosphatase 1 (Ptpmt1)
8. PG(20:4(5Z,8Z,11Z,14Z)/22:6(4Z,7Z,10Z,13Z,16Z,19Z)) + CDP-DG(22:5(4Z,7Z,10Z,13Z,16Z)/22:5(4Z,7Z,10Z,13Z,16Z)) => Cytidine monophosphate + CL(20:4(5Z,8Z,11Z,14Z)/22:6(4Z,7Z,10Z,13Z,16Z,19Z)/22:5(4Z,7Z,10Z,13Z,16Z)/22:5(4Z,7Z,10Z,13Z,16Z)); enzyme: Cardiolipin synthase (CMP-forming) (Crls1)

## Linked pathways
Glycolysis via Dihydroxyacetone phosphate